Path2Models BMID000000142763: Folate biosynthesis
Organism: Thermoplasmatales archaeon BRNA1
9 reactions and 5 genes.
The model assigns no subsystems; reactions are grouped by the KEGG pathway of their KEGG reaction, so a group may be only a fragment of its pathway. Arrows are two-way because the pipeline did not curate directions.

1. 7,8-dihydropteroate:L-glutamate ligase (ADP-forming), EC 6.3.2.12, 6.3.2.17
   H(+) + dihydrofolate(2-) + ADP + phosphate ⇌ ATP + L-glutamate + 7,8-dihydropteroate  (intracellular)
   Genes: TALC_01116

2. 2-amino-4-hydroxy-6-hydroxymethyl-7,8-dihydropteridine-diphosphate:4-aminobenzoate 2-amino-4-hydroxydihydropteridine-6-methenyltransferase, EC 2.5.1.15
   2-Amino-4-hydroxy-6-hydroxymethyl-7,8-dihydropteridine diphosphate + 4-aminobenzoate ⇌ diphosphate(3-) + 7,8-dihydropteroate  (intracellular)
   Genes: TALC_01390

3. 2-amino-4-hydroxy-6-hydroxymethyl-7,8-dihydropteridine:4-aminobenzoate 2-amino-4-hydroxydihydropteridine-6-methenyltransferase, EC 2.5.1.15
   H2O + 7,8-dihydropteroate ⇌ 4-aminobenzoate + 2-amino-6-(hydroxymethyl)-7,8-dihydropteridin-4-ol  (intracellular)
   Genes: TALC_01390

4. Tetrahydrofolyl-[Glu](n):L-glutamate gamma-ligase (ADP-forming), EC 6.3.2.17
   Tetrahydrofolyl-[Glu](n) + ATP + L-glutamate ⇌ Tetrahydrofolyl-[Glu](n) + ADP + phosphate  (intracellular)
   Genes: TALC_01116

5. Tetrahydrofolate:L-glutamate gamma-ligase (ADP-forming), EC 6.3.2.17
   ATP + (6S)-5,6,7,8-tetrahydrofolate + L-glutamate ⇌ a tetrahydrofolate-glutamate + ADP + phosphate  (intracellular)
   Genes: TALC_01116

6. 7-carboxy-7-carbaguanine:ammonia ligase (ADP-forming), EC 6.3.4.20
   H(+) + H2O + 7-cyano-7-deazaguanine + ADP + phosphate ⇌ NH4(+) + ATP + 7-carboxy-7-deazaguanine  (intracellular)
   Genes: TALC_00449

7. 6-carboxy-5,6,7,8-tetrahydropterin ammonia-lyase, EC 4.3.99.3
   H(+) + 6-carboxy-5,6,7,8-tetrahydropterin ⇌ NH4(+) + 7-carboxy-7-deazaguanine  (intracellular)
   Genes: TALC_00450

8. 2-amino-4-hydroxy-6-(erythro-1,2,3-trihydroxypropyl) dihydropteridine triphosphate lyase, EC 4.2.3.12
   H(+) + triphosphate(4-) + 6-pyruvoyl-5,6,7,8-tetrahydropterin ⇌ H(+) + 7,8-dihydroneopterin 3'-triphosphate(4-)  (intracellular)
   Genes: TALC_00448

9. 7,8-dihydroneopterin 3'-triphosphate acetaldehyde-lyase (6-carboxy-5,6,7,8-tetrahydropterin and triphosphate-forming), EC 4.1.2.50
   H(+) + H2O + 7,8-dihydroneopterin 3'-triphosphate(4-) ⇌ 2 H(+) + 6-carboxy-5,6,7,8-tetrahydropterin + triphosphate(4-) + acetaldehyde  (intracellular)
   Genes: TALC_00448

Genes: TALC_01116, TALC_01390, TALC_00448, TALC_00450, TALC_00449